# Cardiolipin Biosynthesis CL(12:0/a-13:0/17:0/18:0) (SMP0191729)

Organism: Homo sapiens
Category: Metabolite Pathway / Metabolic

## Description
Cardiolipin (CL) is an important component of the inner mitochondrial membrane where it constitutes about 20% of the total lipid composition. It is essential for the optimal function of numerous enzymes that are involved in mitochondrial energy metabolism (Wikipedia). Cardiolipin biosynthesis occurs mainly in the mitochondria, but there also exists an alternative synthesis route for CDP-diacylglycerol that takes place in the endoplasmic reticulum. This second route may supplement this pathway. All membrane-localized enzymes are coloured dark green in the image. First, dihydroxyacetone phosphate (or glycerone phosphate) from glycolysis is used by the cytosolic enzyme glycerol-3-phosphate dehydrogenase [NAD(+)] to synthesize sn-glycerol 3-phosphate. Second, the mitochondrial outer membrane enzyme glycerol-3-phosphate acyltransferase esterifies an acyl-group to the sn-1 position of sn-glycerol 3-phosphate to form 1-acyl-sn-glycerol 3-phosphate (lysophosphatidic acid or LPA). Third, the enzyme 1-acyl-sn-glycerol-3-phosphate acyltransferase converts LPA into phosphatidic acid (PA or 1,2-diacyl-sn-glycerol 3-phosphate) by esterifying an acyl-group to the sn-2 position of the glycerol backbone. PA is then transferred to the inner mitochondrial membrane to continue cardiolipin synthesis. Fourth, magnesium-dependent phosphatidate cytidylyltransferase catalyzes the conversion of PA into CDP-diacylglycerol. Fifth, CDP-diacylglycerol--glycerol-3-phosphate 3-phosphatidyltransferase synthesizes phosphatidylglycerophosphate (PGP). Sixth, phosphatidylglycerophosphatase and protein-tyrosine phosphatase dephosphorylates PGP to form phosphatidylglycerol (PG). Last, cardiolipin synthase catalyzes the synthesis of cardiolipin by transferring a phosphatidyl group from a second CDP-diacylglycerol to PG. It requires a divalent metal cation cofactor.

## References
PMID 16678169, PMID 21173190, PMID 22409430, PMID 16460752, PMID 24549054, PMID 7772607, PMID 14702039, PMID 17974005